# Tryptophan metabolism - Cupriavidus necator H16
KEGG pathway reh00380
Organism: Cupriavidus necator H16 (Prokaryotes > Bacteria > Betaproteobacteria > Cupriavidus)
The steps and any description are KEGG's general ones. This genome's genes are matched to them by orthology.
Class: Metabolism > Amino acid metabolism

Tryptophan metabolism, tryptophan => kynurenine => 2-aminomuconate (module M00038, partly present):
1) L-Tryptophan => L-Formylkynurenine. L-Tryptophan + Oxygen <=> L-Formylkynurenine (R00678, EC 1.13.11.11). Catalysed by tryptophan 2,3-dioxygenase: tdo1 (H16_A2816), tdo2 (H16_B1418).
2) L-Formylkynurenine => L-Kynurenine. L-Formylkynurenine + H2O <=> Formate + L-Kynurenine (R01959, EC 3.5.1.9). Catalysed by arylformamidase: h16_A3005 (H16_A3005), h16_B1997 (H16_B1997); arylformamidase: h16_A2814 (H16_A2814).
3) L-Kynurenine => 3-Hydroxy-L-kynurenine. Reaction R01960. No gene is listed for this step.
4) 3-Hydroxy-L-kynurenine => 3-Hydroxyanthranilate. 3-Hydroxy-L-kynurenine + H2O <=> 3-Hydroxyanthranilate + L-Alanine (R02668, EC 3.7.1.3). Catalysed by kynureninase: kynU (H16_A2815).
5) 3-Hydroxyanthranilate => 2-Amino-3-carboxymuconate semialdehyde. Reaction R02665. No gene is listed for this step.
6) 2-Amino-3-carboxymuconate semialdehyde => 2-Aminomuconate semialdehyde. 2-Amino-3-carboxymuconate semialdehyde <=> 2-Aminomuconate semialdehyde + CO2 (R04323, EC 4.1.1.45). Catalysed by aminocarboxymuconate-semialdehyde decarboxylase: acmD (H16_B0330).
7) 2-Aminomuconate semialdehyde => 2-Aminomuconate. 2-Aminomuconate semialdehyde + NAD+ + H2O <=> 2-Aminomuconate + H+ + NADH (R03889, EC 1.2.1.32). Catalysed by aminomuconate-semialdehyde/2-hydroxymuconate-6-semialdehyde dehydrogenase: h16_B0547 (H16_B0547).

Further reactions:
- 3-Hydroxyanthranilate => Cinnavalininate. 2 3-Hydroxyanthranilate + 4 Oxygen <=> Cinnavalininate + 2 Superoxide + 2 Hydrogen peroxide + 2 H+ (R02670, EC 1.11.1.21, 1.11.1.6). Catalysed by catalase: katE1 (H16_A3109), katE2 (H16_B1428); catalase-peroxidase: katG (H16_A2777).
- Indole-3-acetaldehyde => Indole-3-acetate. Indole-3-acetaldehyde + NAD+ + H2O <=> Indole-3-acetate + NADH + H+ (R02678, EC 1.2.1.3). Catalysed by aldehyde dehydrogenase (NAD+): h16_A0745 (H16_A0745), h16_A1919 (H16_A1919), h16_B0421 (H16_B0421), h16_B0737 (H16_B0737), h16_B1534 (H16_B1534), h16_B1735 (H16_B1735), h16_B1751 (H16_B1751), h16_B1835 (H16_B1835).
- (Indol-3-yl)acetamide => Indole-3-acetate. (Indol-3-yl)acetamide + H2O <=> Indole-3-acetate + Ammonia (R03096, EC 3.5.1.4). Catalysed by amidase: h16_A1469 (H16_A1469), h16_A1732 (H16_A1732), h16_A3386 (H16_A3386), h16_B1172 (H16_B1172), h16_B1874 (H16_B1874), h16_B2307 (H16_B2307).
- 3-Indoleacetonitrile => Indole-3-acetate. 3-Indoleacetonitrile + 2 H2O <=> Indole-3-acetate + Ammonia (R03093, EC 3.5.5.1). Catalysed by nitrilase: h16_A1956 (H16_A1956).
- L-Formylkynurenine => Formylanthranilate. L-Formylkynurenine + H2O <=> Formylanthranilate + L-Alanine (R03936, EC 3.7.1.3). Catalysed by kynureninase: kynU.
- Formylanthranilate => Anthranilate. Formylanthranilate + H2O <=> Formate + Anthranilate (R00988, EC 3.5.1.9). Catalysed by arylformamidase: h16_A3005, h16_B1997; arylformamidase: h16_A2814.
- L-Kynurenine => Anthranilate. L-Kynurenine + H2O <=> Anthranilate + L-Alanine (R00987, EC 3.7.1.3). Catalysed by kynureninase: kynU.
- 3-Hydroxykynurenamine => 4,8-Dihydroxyquinoline. 3-Hydroxykynurenamine + Oxygen <=> 4,8-Dihydroxyquinoline + Ammonia + Hydrogen peroxide (R04907, EC 1.4.3.4). Catalysed by monoamine oxidase: maoB (H16_A0831), lao1 (H16_A0845).
- 2-Oxoadipate => Glutaryl-CoA. 2-Oxoadipate + CoA + NAD+ <=> Glutaryl-CoA + CO2 + NADH + H+ (R01933, EC 1.2.1.-). Catalysed by dihydrolipoyl dehydrogenase: pdhL (H16_A1377), odhL (H16_A2323), h16_B1098 (H16_B1098); 2-oxoglutarate dehydrogenase E2 component (dihydrolipoamide succinyltransferase): odhB (H16_A2324).
- Glutaryl-CoA => Crotonoyl-CoA. Glutaryl-CoA + Electron-transferring flavoprotein <=> Crotonoyl-CoA + Reduced electron-transferring flavoprotein + CO2 (R02488, EC 1.3.8.6). Catalysed by glutaryl-CoA dehydrogenase: gcdH (H16_A2818).
- Crotonoyl-CoA => (S)-3-Hydroxybutanoyl-CoA. (S)-3-Hydroxybutanoyl-CoA <=> Crotonoyl-CoA + H2O (R03026, EC 4.2.1.17). Catalysed by enoyl-CoA hydratase: H16_A1889, h16_A3307 (H16_A3307).
- Acetoacetyl-CoA => Acetyl-CoA. 2 Acetyl-CoA <=> CoA + Acetoacetyl-CoA (R00238, EC 2.3.1.16, 2.3.1.9). Catalysed by acetyl-CoA C-acetyltransferase: h16_A0170 (H16_A0170), h16_A0867 (H16_A0867), h16_A0868 (H16_A0868), h16_A0872 (H16_A0872), h16_A1297 (H16_A1297), phaA (H16_A1438), bktB (H16_A1445), h16_A1528 (H16_A1528), h16_A1713 (H16_A1713), h16_A1720 (H16_A1720), h16_A1887 (H16_A1887), h16_A2148 (H16_A2148), h16_B0380 (H16_B0380), h16_B0381 (H16_B0381), h16_B0406 (H16_B0406), h16_B0662 (H16_B0662), h16_B0668 (H16_B0668), h16_B0759 (H16_B0759), h16_B1369 (H16_B1369), h16_B1771 (H16_B1771).
- 5-Hydroxy-N-formylkynurenine => 5-Hydroxykynurenine. 5-Hydroxy-N-formylkynurenine + H2O <=> 5-Hydroxykynurenine + Formate (R04911, EC 3.5.1.9). Catalysed by arylformamidase: h16_A3005, h16_B1997; arylformamidase: h16_A2814.
- 5-Hydroxykynurenamine => 4,6-Dihydroxyquinoline. 5-Hydroxykynurenamine + H2O + Oxygen <=> 4,6-Dihydroxyquinoline + Ammonia + Hydrogen peroxide + H2O (R04908, EC 1.4.3.4). Catalysed by monoamine oxidase: maoB, lao1.
- Serotonin => 5-Hydroxyindoleacetaldehyde. Serotonin + H2O + Oxygen <=> 5-Hydroxyindoleacetaldehyde + Ammonia + Hydrogen peroxide (R02908, EC 1.4.3.4). Catalysed by monoamine oxidase: maoB, lao1.
- 5-Hydroxyindoleacetaldehyde => 5-Hydroxyindoleacetate. 5-Hydroxyindoleacetaldehyde + NAD+ + H2O <=> 5-Hydroxyindoleacetate + H+ + NADH (R04903, EC 1.2.1.3). Catalysed by aldehyde dehydrogenase (NAD+): h16_A0745, h16_A1919, h16_B0421, h16_B0737, h16_B1534, h16_B1735, h16_B1751, h16_B1835.
- Melatonin => 6-Hydroxymelatonin. Melatonin + [Reduced NADPH---hemoprotein reductase] + Oxygen <=> 6-Hydroxymelatonin + [Oxidized NADPH---hemoprotein reductase] + H2O (R03629, EC 1.14.14.1). Catalysed by cytochrome P450 / NADPH-cytochrome P450 reductase: h16_B1009 (H16_B1009).
- Tryptamine => Indole-3-acetaldehyde. Tryptamine + H2O + Oxygen <=> Indole-3-acetaldehyde + Ammonia + Hydrogen peroxide (R02173, EC 1.4.3.4). Catalysed by monoamine oxidase: maoB, lao1.
